model_EMatrix_LB_no_low (opencobra/cobratoolbox): Reactions with no subsystem (part 24 of 85)
Organism: an organism or community that the file does not name
12155 reactions.

3013. tl_elo_b2317_12_rib2
   2604 H2O + rib_70_elo1_b2317_12_cplx -> 2604 EF-G.GDP + 2604 EF-Tu.GDP + 168 ala1_tRNA + 84 ala2_tRNA + 84 arg1_tRNA + 12 argU_tRNA + 12 argX_tRNA + 84 asn1_tRNA + 96 asp1_tRNA + 12 cysT_tRNA + 12 fmet_tRNA + 24 gln1_tRNA + 84 glu1_tRNA + 144 gly1_tRNA + 24 glyT_tRNA + 24 glyU_tRNA + 5208 H+ + 96 hisR_tRNA + 252 ile1_tRNA + 12 ile2_tRNA + 156 leu1_tRNA + 96 leu2_tRNA + 72 leuU_tRNA + 24 leuZ_tRNA + 84 lys1_tRNA + 72 met1_tRNA + 13080 mg2 + 204 phe1_tRNA + 5208 Phosphate + 72 pro1_tRNA + 12 proL_tRNA + rib_70_elo2_b2317_12_cplx + 12 ser2_tRNA + 24 ser3_tRNA + 24 serT_tRNA + 24 serV_tRNA + 48 thr1_tRNA + 12 thr2_tRNA + 36 thr3_tRNA + 12 thrU_tRNA + 24 trpT_tRNA + 120 tyr1_tRNA + 120 val1_tRNA + 84 val2_tRNA + 60 val3_tRNA

3014. tl_elo_b2317_1_rib1
   218 EF-G.GTP + 14 EF-Tu.GTP.ala1-tRNA + 7 EF-Tu.GTP.ala2-tRNA + 7 EF-Tu.GTP.arg1-tRNA + EF-Tu.GTP.argU-tRNA + EF-Tu.GTP.argX-tRNA + 7 EF-Tu.GTP.asn1-tRNA + 8 EF-Tu.GTP.asp1-tRNA + EF-Tu.GTP.cysT-tRNA + 2 EF-Tu.GTP.gln1-tRNA + 7 EF-Tu.GTP.glu1-tRNA + 12 EF-Tu.GTP.gly1-tRNA + 2 EF-Tu.GTP.glyT-tRNA + 2 EF-Tu.GTP.glyU-tRNA + 8 EF-Tu.GTP.hisR-tRNA + 21 EF-Tu.GTP.ile1-tRNA + EF-Tu.GTP.ile2-tRNA + 13 EF-Tu.GTP.leu1-tRNA + 8 EF-Tu.GTP.leu2-tRNA + 6 EF-Tu.GTP.leuU-tRNA + 2 EF-Tu.GTP.leuZ-tRNA + 8 EF-Tu.GTP.lys1-tRNA + 6 EF-Tu.GTP.met1-tRNA + 17 EF-Tu.GTP.phe1-tRNA + 6 EF-Tu.GTP.pro1-tRNA + EF-Tu.GTP.proL-tRNA + EF-Tu.GTP.ser2-tRNA + 2 EF-Tu.GTP.ser3-tRNA + 2 EF-Tu.GTP.serT-tRNA + 2 EF-Tu.GTP.serV-tRNA + 4 EF-Tu.GTP.thr1-tRNA + EF-Tu.GTP.thr2-tRNA + 3 EF-Tu.GTP.thr3-tRNA + EF-Tu.GTP.thrU-tRNA + 2 EF-Tu.GTP.trpT-tRNA + 10 EF-Tu.GTP.tyr1-tRNA + 10 EF-Tu.GTP.val1-tRNA + 7 EF-Tu.GTP.val2-tRNA + 5 EF-Tu.GTP.val3-tRNA + 1090 mg2 + rib_ini_b2317_1 -> rib_70_elo1_b2317_1_cplx

3015. tl_elo_b2317_1_rib2
   217 H2O + rib_70_elo1_b2317_1_cplx -> 217 EF-G.GDP + 217 EF-Tu.GDP + 14 ala1_tRNA + 7 ala2_tRNA + 7 arg1_tRNA + argU_tRNA + argX_tRNA + 7 asn1_tRNA + 8 asp1_tRNA + cysT_tRNA + fmet_tRNA + 2 gln1_tRNA + 7 glu1_tRNA + 12 gly1_tRNA + 2 glyT_tRNA + 2 glyU_tRNA + 434 H+ + 8 hisR_tRNA + 21 ile1_tRNA + ile2_tRNA + 13 leu1_tRNA + 8 leu2_tRNA + 6 leuU_tRNA + 2 leuZ_tRNA + 7 lys1_tRNA + 6 met1_tRNA + 1090 mg2 + 17 phe1_tRNA + 434 Phosphate + 6 pro1_tRNA + proL_tRNA + rib_70_elo2_b2317_1_cplx + ser2_tRNA + 2 ser3_tRNA + 2 serT_tRNA + 2 serV_tRNA + 4 thr1_tRNA + thr2_tRNA + 3 thr3_tRNA + thrU_tRNA + 2 trpT_tRNA + 10 tyr1_tRNA + 10 val1_tRNA + 7 val2_tRNA + 5 val3_tRNA

3016. tl_elo_b2317_6_rib1
   1308 EF-G.GTP + 84 EF-Tu.GTP.ala1-tRNA + 42 EF-Tu.GTP.ala2-tRNA + 42 EF-Tu.GTP.arg1-tRNA + 6 EF-Tu.GTP.argU-tRNA + 6 EF-Tu.GTP.argX-tRNA + 42 EF-Tu.GTP.asn1-tRNA + 48 EF-Tu.GTP.asp1-tRNA + 6 EF-Tu.GTP.cysT-tRNA + 12 EF-Tu.GTP.gln1-tRNA + 42 EF-Tu.GTP.glu1-tRNA + 72 EF-Tu.GTP.gly1-tRNA + 12 EF-Tu.GTP.glyT-tRNA + 12 EF-Tu.GTP.glyU-tRNA + 48 EF-Tu.GTP.hisR-tRNA + 126 EF-Tu.GTP.ile1-tRNA + 6 EF-Tu.GTP.ile2-tRNA + 78 EF-Tu.GTP.leu1-tRNA + 48 EF-Tu.GTP.leu2-tRNA + 36 EF-Tu.GTP.leuU-tRNA + 12 EF-Tu.GTP.leuZ-tRNA + 48 EF-Tu.GTP.lys1-tRNA + 36 EF-Tu.GTP.met1-tRNA + 102 EF-Tu.GTP.phe1-tRNA + 36 EF-Tu.GTP.pro1-tRNA + 6 EF-Tu.GTP.proL-tRNA + 6 EF-Tu.GTP.ser2-tRNA + 12 EF-Tu.GTP.ser3-tRNA + 12 EF-Tu.GTP.serT-tRNA + 12 EF-Tu.GTP.serV-tRNA + 24 EF-Tu.GTP.thr1-tRNA + 6 EF-Tu.GTP.thr2-tRNA + 18 EF-Tu.GTP.thr3-tRNA + 6 EF-Tu.GTP.thrU-tRNA + 12 EF-Tu.GTP.trpT-tRNA + 60 EF-Tu.GTP.tyr1-tRNA + 60 EF-Tu.GTP.val1-tRNA + 42 EF-Tu.GTP.val2-tRNA + 30 EF-Tu.GTP.val3-tRNA + 6540 mg2 + rib_ini_b2317_6 -> rib_70_elo1_b2317_6_cplx

3017. tl_elo_b2317_6_rib2
   1302 H2O + rib_70_elo1_b2317_6_cplx -> 1302 EF-G.GDP + 1302 EF-Tu.GDP + 84 ala1_tRNA + 42 ala2_tRNA + 42 arg1_tRNA + 6 argU_tRNA + 6 argX_tRNA + 42 asn1_tRNA + 48 asp1_tRNA + 6 cysT_tRNA + 6 fmet_tRNA + 12 gln1_tRNA + 42 glu1_tRNA + 72 gly1_tRNA + 12 glyT_tRNA + 12 glyU_tRNA + 2604 H+ + 48 hisR_tRNA + 126 ile1_tRNA + 6 ile2_tRNA + 78 leu1_tRNA + 48 leu2_tRNA + 36 leuU_tRNA + 12 leuZ_tRNA + 42 lys1_tRNA + 36 met1_tRNA + 6540 mg2 + 102 phe1_tRNA + 2604 Phosphate + 36 pro1_tRNA + 6 proL_tRNA + rib_70_elo2_b2317_6_cplx + 6 ser2_tRNA + 12 ser3_tRNA + 12 serT_tRNA + 12 serV_tRNA + 24 thr1_tRNA + 6 thr2_tRNA + 18 thr3_tRNA + 6 thrU_tRNA + 12 trpT_tRNA + 60 tyr1_tRNA + 60 val1_tRNA + 42 val2_tRNA + 30 val3_tRNA

3018. tl_elo_b2318_15_rib1
   4035 EF-G.GTP + 405 EF-Tu.GTP.ala1-tRNA + 60 EF-Tu.GTP.ala2-tRNA + 195 EF-Tu.GTP.arg1-tRNA + 15 EF-Tu.GTP.argU-tRNA + 15 EF-Tu.GTP.argW-tRNA + 75 EF-Tu.GTP.argX-tRNA + 165 EF-Tu.GTP.asn1-tRNA + 225 EF-Tu.GTP.asp1-tRNA + 45 EF-Tu.GTP.cysT-tRNA + 120 EF-Tu.GTP.gln1-tRNA + 60 EF-Tu.GTP.gln2-tRNA + 195 EF-Tu.GTP.glu1-tRNA + 165 EF-Tu.GTP.gly1-tRNA + 75 EF-Tu.GTP.glyU-tRNA + 165 EF-Tu.GTP.hisR-tRNA + 135 EF-Tu.GTP.ile1-tRNA + 15 EF-Tu.GTP.ile2-tRNA + 195 EF-Tu.GTP.leu1-tRNA + 45 EF-Tu.GTP.leu2-tRNA + 30 EF-Tu.GTP.leuU-tRNA + 15 EF-Tu.GTP.leuW-tRNA + 15 EF-Tu.GTP.leuZ-tRNA + 165 EF-Tu.GTP.lys1-tRNA + 75 EF-Tu.GTP.met1-tRNA + 135 EF-Tu.GTP.phe1-tRNA + 105 EF-Tu.GTP.pro1-tRNA + 60 EF-Tu.GTP.pro2-tRNA + 15 EF-Tu.GTP.proL-tRNA + 45 EF-Tu.GTP.proM-tRNA + 45 EF-Tu.GTP.ser1-tRNA + 15 EF-Tu.GTP.ser3-tRNA + 90 EF-Tu.GTP.serV-tRNA + 105 EF-Tu.GTP.thr1-tRNA + 30 EF-Tu.GTP.thr2-tRNA + 60 EF-Tu.GTP.thr3-tRNA + 15 EF-Tu.GTP.thrU-tRNA + 75 EF-Tu.GTP.trpT-tRNA + 180 EF-Tu.GTP.tyr1-tRNA + 225 EF-Tu.GTP.val1-tRNA + 105 EF-Tu.GTP.val2-tRNA + 60 EF-Tu.GTP.val3-tRNA + 20175 mg2 + rib_ini_b2318_15 -> rib_70_elo1_b2318_15_cplx

3019. tl_elo_b2318_15_rib2
   4020 H2O + rib_70_elo1_b2318_15_cplx -> 4020 EF-G.GDP + 4020 EF-Tu.GDP + 405 ala1_tRNA + 60 ala2_tRNA + 195 arg1_tRNA + 15 argU_tRNA + 15 argW_tRNA + 75 argX_tRNA + 165 asn1_tRNA + 210 asp1_tRNA + 45 cysT_tRNA + 15 fmet_tRNA + 120 gln1_tRNA + 60 gln2_tRNA + 195 glu1_tRNA + 165 gly1_tRNA + 75 glyU_tRNA + 8040 H+ + 165 hisR_tRNA + 135 ile1_tRNA + 15 ile2_tRNA + 195 leu1_tRNA + 45 leu2_tRNA + 30 leuU_tRNA + 15 leuW_tRNA + 15 leuZ_tRNA + 165 lys1_tRNA + 75 met1_tRNA + 20175 mg2 + 135 phe1_tRNA + 8040 Phosphate + 105 pro1_tRNA + 60 pro2_tRNA + 15 proL_tRNA + 45 proM_tRNA + rib_70_elo2_b2318_15_cplx + 45 ser1_tRNA + 15 ser3_tRNA + 90 serV_tRNA + 105 thr1_tRNA + 30 thr2_tRNA + 60 thr3_tRNA + 15 thrU_tRNA + 75 trpT_tRNA + 180 tyr1_tRNA + 225 val1_tRNA + 105 val2_tRNA + 60 val3_tRNA

3020. tl_elo_b2318_1_rib1
   269 EF-G.GTP + 27 EF-Tu.GTP.ala1-tRNA + 4 EF-Tu.GTP.ala2-tRNA + 13 EF-Tu.GTP.arg1-tRNA + EF-Tu.GTP.argU-tRNA + EF-Tu.GTP.argW-tRNA + 5 EF-Tu.GTP.argX-tRNA + 11 EF-Tu.GTP.asn1-tRNA + 15 EF-Tu.GTP.asp1-tRNA + 3 EF-Tu.GTP.cysT-tRNA + 8 EF-Tu.GTP.gln1-tRNA + 4 EF-Tu.GTP.gln2-tRNA + 13 EF-Tu.GTP.glu1-tRNA + 11 EF-Tu.GTP.gly1-tRNA + 5 EF-Tu.GTP.glyU-tRNA + 11 EF-Tu.GTP.hisR-tRNA + 9 EF-Tu.GTP.ile1-tRNA + EF-Tu.GTP.ile2-tRNA + 13 EF-Tu.GTP.leu1-tRNA + 3 EF-Tu.GTP.leu2-tRNA + 2 EF-Tu.GTP.leuU-tRNA + EF-Tu.GTP.leuW-tRNA + EF-Tu.GTP.leuZ-tRNA + 11 EF-Tu.GTP.lys1-tRNA + 5 EF-Tu.GTP.met1-tRNA + 9 EF-Tu.GTP.phe1-tRNA + 7 EF-Tu.GTP.pro1-tRNA + 4 EF-Tu.GTP.pro2-tRNA + EF-Tu.GTP.proL-tRNA + 3 EF-Tu.GTP.proM-tRNA + 3 EF-Tu.GTP.ser1-tRNA + EF-Tu.GTP.ser3-tRNA + 6 EF-Tu.GTP.serV-tRNA + 7 EF-Tu.GTP.thr1-tRNA + 2 EF-Tu.GTP.thr2-tRNA + 4 EF-Tu.GTP.thr3-tRNA + EF-Tu.GTP.thrU-tRNA + 5 EF-Tu.GTP.trpT-tRNA + 12 EF-Tu.GTP.tyr1-tRNA + 15 EF-Tu.GTP.val1-tRNA + 7 EF-Tu.GTP.val2-tRNA + 4 EF-Tu.GTP.val3-tRNA + 1345 mg2 + rib_ini_b2318_1 -> rib_70_elo1_b2318_1_cplx

3021. tl_elo_b2318_1_rib2
   268 H2O + rib_70_elo1_b2318_1_cplx -> 268 EF-G.GDP + 268 EF-Tu.GDP + 27 ala1_tRNA + 4 ala2_tRNA + 13 arg1_tRNA + argU_tRNA + argW_tRNA + 5 argX_tRNA + 11 asn1_tRNA + 14 asp1_tRNA + 3 cysT_tRNA + fmet_tRNA + 8 gln1_tRNA + 4 gln2_tRNA + 13 glu1_tRNA + 11 gly1_tRNA + 5 glyU_tRNA + 536 H+ + 11 hisR_tRNA + 9 ile1_tRNA + ile2_tRNA + 13 leu1_tRNA + 3 leu2_tRNA + 2 leuU_tRNA + leuW_tRNA + leuZ_tRNA + 11 lys1_tRNA + 5 met1_tRNA + 1345 mg2 + 9 phe1_tRNA + 536 Phosphate + 7 pro1_tRNA + 4 pro2_tRNA + proL_tRNA + 3 proM_tRNA + rib_70_elo2_b2318_1_cplx + 3 ser1_tRNA + ser3_tRNA + 6 serV_tRNA + 7 thr1_tRNA + 2 thr2_tRNA + 4 thr3_tRNA + thrU_tRNA + 5 trpT_tRNA + 12 tyr1_tRNA + 15 val1_tRNA + 7 val2_tRNA + 4 val3_tRNA

3022. tl_elo_b2318_7_rib1
   1883 EF-G.GTP + 189 EF-Tu.GTP.ala1-tRNA + 28 EF-Tu.GTP.ala2-tRNA + 91 EF-Tu.GTP.arg1-tRNA + 7 EF-Tu.GTP.argU-tRNA + 7 EF-Tu.GTP.argW-tRNA + 35 EF-Tu.GTP.argX-tRNA + 77 EF-Tu.GTP.asn1-tRNA + 105 EF-Tu.GTP.asp1-tRNA + 21 EF-Tu.GTP.cysT-tRNA + 56 EF-Tu.GTP.gln1-tRNA + 28 EF-Tu.GTP.gln2-tRNA + 91 EF-Tu.GTP.glu1-tRNA + 77 EF-Tu.GTP.gly1-tRNA + 35 EF-Tu.GTP.glyU-tRNA + 77 EF-Tu.GTP.hisR-tRNA + 63 EF-Tu.GTP.ile1-tRNA + 7 EF-Tu.GTP.ile2-tRNA + 91 EF-Tu.GTP.leu1-tRNA + 21 EF-Tu.GTP.leu2-tRNA + 14 EF-Tu.GTP.leuU-tRNA + 7 EF-Tu.GTP.leuW-tRNA + 7 EF-Tu.GTP.leuZ-tRNA + 77 EF-Tu.GTP.lys1-tRNA + 35 EF-Tu.GTP.met1-tRNA + 63 EF-Tu.GTP.phe1-tRNA + 49 EF-Tu.GTP.pro1-tRNA + 28 EF-Tu.GTP.pro2-tRNA + 7 EF-Tu.GTP.proL-tRNA + 21 EF-Tu.GTP.proM-tRNA + 21 EF-Tu.GTP.ser1-tRNA + 7 EF-Tu.GTP.ser3-tRNA + 42 EF-Tu.GTP.serV-tRNA + 49 EF-Tu.GTP.thr1-tRNA + 14 EF-Tu.GTP.thr2-tRNA + 28 EF-Tu.GTP.thr3-tRNA + 7 EF-Tu.GTP.thrU-tRNA + 35 EF-Tu.GTP.trpT-tRNA + 84 EF-Tu.GTP.tyr1-tRNA + 105 EF-Tu.GTP.val1-tRNA + 49 EF-Tu.GTP.val2-tRNA + 28 EF-Tu.GTP.val3-tRNA + 9415 mg2 + rib_ini_b2318_7 -> rib_70_elo1_b2318_7_cplx

3023. tl_elo_b2318_7_rib2
   1876 H2O + rib_70_elo1_b2318_7_cplx -> 1876 EF-G.GDP + 1876 EF-Tu.GDP + 189 ala1_tRNA + 28 ala2_tRNA + 91 arg1_tRNA + 7 argU_tRNA + 7 argW_tRNA + 35 argX_tRNA + 77 asn1_tRNA + 98 asp1_tRNA + 21 cysT_tRNA + 7 fmet_tRNA + 56 gln1_tRNA + 28 gln2_tRNA + 91 glu1_tRNA + 77 gly1_tRNA + 35 glyU_tRNA + 3752 H+ + 77 hisR_tRNA + 63 ile1_tRNA + 7 ile2_tRNA + 91 leu1_tRNA + 21 leu2_tRNA + 14 leuU_tRNA + 7 leuW_tRNA + 7 leuZ_tRNA + 77 lys1_tRNA + 35 met1_tRNA + 9415 mg2 + 63 phe1_tRNA + 3752 Phosphate + 49 pro1_tRNA + 28 pro2_tRNA + 7 proL_tRNA + 21 proM_tRNA + rib_70_elo2_b2318_7_cplx + 21 ser1_tRNA + 7 ser3_tRNA + 42 serV_tRNA + 49 thr1_tRNA + 14 thr2_tRNA + 28 thr3_tRNA + 7 thrU_tRNA + 35 trpT_tRNA + 84 tyr1_tRNA + 105 val1_tRNA + 49 val2_tRNA + 28 val3_tRNA

3024. tl_elo_b2319_19_rib1
   6384 EF-G.GTP + 589 EF-Tu.GTP.ala1-tRNA + 190 EF-Tu.GTP.ala2-tRNA + 247 EF-Tu.GTP.arg1-tRNA + 38 EF-Tu.GTP.argX-tRNA + 228 EF-Tu.GTP.asn1-tRNA + 342 EF-Tu.GTP.asp1-tRNA + 38 EF-Tu.GTP.cysT-tRNA + 285 EF-Tu.GTP.gln1-tRNA + 57 EF-Tu.GTP.gln2-tRNA + 570 EF-Tu.GTP.glu1-tRNA + 418 EF-Tu.GTP.gly1-tRNA + 19 EF-Tu.GTP.glyT-tRNA + 76 EF-Tu.GTP.glyU-tRNA + 38 EF-Tu.GTP.hisR-tRNA + 285 EF-Tu.GTP.ile1-tRNA + 456 EF-Tu.GTP.leu1-tRNA + 38 EF-Tu.GTP.leu2-tRNA + 95 EF-Tu.GTP.leuU-tRNA + 76 EF-Tu.GTP.leuZ-tRNA + 171 EF-Tu.GTP.lys1-tRNA + 95 EF-Tu.GTP.met1-tRNA + 304 EF-Tu.GTP.phe1-tRNA + 209 EF-Tu.GTP.pro1-tRNA + 19 EF-Tu.GTP.proL-tRNA + 57 EF-Tu.GTP.proM-tRNA + 19 EF-Tu.GTP.ser1-tRNA + 57 EF-Tu.GTP.ser2-tRNA + 57 EF-Tu.GTP.ser3-tRNA + 57 EF-Tu.GTP.serT-tRNA + 209 EF-Tu.GTP.serV-tRNA + 95 EF-Tu.GTP.thr1-tRNA + 38 EF-Tu.GTP.thr2-tRNA + 57 EF-Tu.GTP.thr3-tRNA + 38 EF-Tu.GTP.thrU-tRNA + 76 EF-Tu.GTP.trpT-tRNA + 114 EF-Tu.GTP.tyr1-tRNA + 342 EF-Tu.GTP.val1-tRNA + 152 EF-Tu.GTP.val2-tRNA + 133 EF-Tu.GTP.val3-tRNA + 31920 mg2 + rib_ini_b2319_19 -> rib_70_elo1_b2319_19_cplx

3025. tl_elo_b2319_19_rib2
   6365 H2O + rib_70_elo1_b2319_19_cplx -> 6365 EF-G.GDP + 6365 EF-Tu.GDP + 589 ala1_tRNA + 190 ala2_tRNA + 247 arg1_tRNA + 38 argX_tRNA + 228 asn1_tRNA + 342 asp1_tRNA + 38 cysT_tRNA + 19 fmet_tRNA + 285 gln1_tRNA + 57 gln2_tRNA + 570 glu1_tRNA + 418 gly1_tRNA + 19 glyT_tRNA + 76 glyU_tRNA + 12730 H+ + 38 hisR_tRNA + 285 ile1_tRNA + 456 leu1_tRNA + 38 leu2_tRNA + 95 leuU_tRNA + 76 leuZ_tRNA + 171 lys1_tRNA + 95 met1_tRNA + 31920 mg2 + 304 phe1_tRNA + 12730 Phosphate + 209 pro1_tRNA + 19 proL_tRNA + 57 proM_tRNA + rib_70_elo2_b2319_19_cplx + 19 ser1_tRNA + 57 ser2_tRNA + 57 ser3_tRNA + 57 serT_tRNA + 209 serV_tRNA + 95 thr1_tRNA + 38 thr2_tRNA + 57 thr3_tRNA + 38 thrU_tRNA + 76 trpT_tRNA + 95 tyr1_tRNA + 342 val1_tRNA + 152 val2_tRNA + 133 val3_tRNA

3026. tl_elo_b2319_1_rib1
   336 EF-G.GTP + 31 EF-Tu.GTP.ala1-tRNA + 10 EF-Tu.GTP.ala2-tRNA + 13 EF-Tu.GTP.arg1-tRNA + 2 EF-Tu.GTP.argX-tRNA + 12 EF-Tu.GTP.asn1-tRNA + 18 EF-Tu.GTP.asp1-tRNA + 2 EF-Tu.GTP.cysT-tRNA + 15 EF-Tu.GTP.gln1-tRNA + 3 EF-Tu.GTP.gln2-tRNA + 30 EF-Tu.GTP.glu1-tRNA + 22 EF-Tu.GTP.gly1-tRNA + EF-Tu.GTP.glyT-tRNA + 4 EF-Tu.GTP.glyU-tRNA + 2 EF-Tu.GTP.hisR-tRNA + 15 EF-Tu.GTP.ile1-tRNA + 24 EF-Tu.GTP.leu1-tRNA + 2 EF-Tu.GTP.leu2-tRNA + 5 EF-Tu.GTP.leuU-tRNA + 4 EF-Tu.GTP.leuZ-tRNA + 9 EF-Tu.GTP.lys1-tRNA + 5 EF-Tu.GTP.met1-tRNA + 16 EF-Tu.GTP.phe1-tRNA + 11 EF-Tu.GTP.pro1-tRNA + EF-Tu.GTP.proL-tRNA + 3 EF-Tu.GTP.proM-tRNA + EF-Tu.GTP.ser1-tRNA + 3 EF-Tu.GTP.ser2-tRNA + 3 EF-Tu.GTP.ser3-tRNA + 3 EF-Tu.GTP.serT-tRNA + 11 EF-Tu.GTP.serV-tRNA + 5 EF-Tu.GTP.thr1-tRNA + 2 EF-Tu.GTP.thr2-tRNA + 3 EF-Tu.GTP.thr3-tRNA + 2 EF-Tu.GTP.thrU-tRNA + 4 EF-Tu.GTP.trpT-tRNA + 6 EF-Tu.GTP.tyr1-tRNA + 18 EF-Tu.GTP.val1-tRNA + 8 EF-Tu.GTP.val2-tRNA + 7 EF-Tu.GTP.val3-tRNA + 1680 mg2 + rib_ini_b2319_1 -> rib_70_elo1_b2319_1_cplx

3027. tl_elo_b2319_1_rib2
   335 H2O + rib_70_elo1_b2319_1_cplx -> 335 EF-G.GDP + 335 EF-Tu.GDP + 31 ala1_tRNA + 10 ala2_tRNA + 13 arg1_tRNA + 2 argX_tRNA + 12 asn1_tRNA + 18 asp1_tRNA + 2 cysT_tRNA + fmet_tRNA + 15 gln1_tRNA + 3 gln2_tRNA + 30 glu1_tRNA + 22 gly1_tRNA + glyT_tRNA + 4 glyU_tRNA + 670 H+ + 2 hisR_tRNA + 15 ile1_tRNA + 24 leu1_tRNA + 2 leu2_tRNA + 5 leuU_tRNA + 4 leuZ_tRNA + 9 lys1_tRNA + 5 met1_tRNA + 1680 mg2 + 16 phe1_tRNA + 670 Phosphate + 11 pro1_tRNA + proL_tRNA + 3 proM_tRNA + rib_70_elo2_b2319_1_cplx + ser1_tRNA + 3 ser2_tRNA + 3 ser3_tRNA + 3 serT_tRNA + 11 serV_tRNA + 5 thr1_tRNA + 2 thr2_tRNA + 3 thr3_tRNA + 2 thrU_tRNA + 4 trpT_tRNA + 5 tyr1_tRNA + 18 val1_tRNA + 8 val2_tRNA + 7 val3_tRNA

3028. tl_elo_b2319_9_rib1
   3024 EF-G.GTP + 279 EF-Tu.GTP.ala1-tRNA + 90 EF-Tu.GTP.ala2-tRNA + 117 EF-Tu.GTP.arg1-tRNA + 18 EF-Tu.GTP.argX-tRNA + 108 EF-Tu.GTP.asn1-tRNA + 162 EF-Tu.GTP.asp1-tRNA + 18 EF-Tu.GTP.cysT-tRNA + 135 EF-Tu.GTP.gln1-tRNA + 27 EF-Tu.GTP.gln2-tRNA + 270 EF-Tu.GTP.glu1-tRNA + 198 EF-Tu.GTP.gly1-tRNA + 9 EF-Tu.GTP.glyT-tRNA + 36 EF-Tu.GTP.glyU-tRNA + 18 EF-Tu.GTP.hisR-tRNA + 135 EF-Tu.GTP.ile1-tRNA + 216 EF-Tu.GTP.leu1-tRNA + 18 EF-Tu.GTP.leu2-tRNA + 45 EF-Tu.GTP.leuU-tRNA + 36 EF-Tu.GTP.leuZ-tRNA + 81 EF-Tu.GTP.lys1-tRNA + 45 EF-Tu.GTP.met1-tRNA + 144 EF-Tu.GTP.phe1-tRNA + 99 EF-Tu.GTP.pro1-tRNA + 9 EF-Tu.GTP.proL-tRNA + 27 EF-Tu.GTP.proM-tRNA + 9 EF-Tu.GTP.ser1-tRNA + 27 EF-Tu.GTP.ser2-tRNA + 27 EF-Tu.GTP.ser3-tRNA + 27 EF-Tu.GTP.serT-tRNA + 99 EF-Tu.GTP.serV-tRNA + 45 EF-Tu.GTP.thr1-tRNA + 18 EF-Tu.GTP.thr2-tRNA + 27 EF-Tu.GTP.thr3-tRNA + 18 EF-Tu.GTP.thrU-tRNA + 36 EF-Tu.GTP.trpT-tRNA + 54 EF-Tu.GTP.tyr1-tRNA + 162 EF-Tu.GTP.val1-tRNA + 72 EF-Tu.GTP.val2-tRNA + 63 EF-Tu.GTP.val3-tRNA + 15120 mg2 + rib_ini_b2319_9 -> rib_70_elo1_b2319_9_cplx

3029. tl_elo_b2319_9_rib2
   3015 H2O + rib_70_elo1_b2319_9_cplx -> 3015 EF-G.GDP + 3015 EF-Tu.GDP + 279 ala1_tRNA + 90 ala2_tRNA + 117 arg1_tRNA + 18 argX_tRNA + 108 asn1_tRNA + 162 asp1_tRNA + 18 cysT_tRNA + 9 fmet_tRNA + 135 gln1_tRNA + 27 gln2_tRNA + 270 glu1_tRNA + 198 gly1_tRNA + 9 glyT_tRNA + 36 glyU_tRNA + 6030 H+ + 18 hisR_tRNA + 135 ile1_tRNA + 216 leu1_tRNA + 18 leu2_tRNA + 45 leuU_tRNA + 36 leuZ_tRNA + 81 lys1_tRNA + 45 met1_tRNA + 15120 mg2 + 144 phe1_tRNA + 6030 Phosphate + 99 pro1_tRNA + 9 proL_tRNA + 27 proM_tRNA + rib_70_elo2_b2319_9_cplx + 9 ser1_tRNA + 27 ser2_tRNA + 27 ser3_tRNA + 27 serT_tRNA + 99 serV_tRNA + 45 thr1_tRNA + 18 thr2_tRNA + 27 thr3_tRNA + 18 thrU_tRNA + 36 trpT_tRNA + 45 tyr1_tRNA + 162 val1_tRNA + 72 val2_tRNA + 63 val3_tRNA

3030. tl_elo_b2320_11_rib1
   4147 EF-G.GTP + 319 EF-Tu.GTP.ala1-tRNA + 88 EF-Tu.GTP.ala2-tRNA + 264 EF-Tu.GTP.arg1-tRNA + 11 EF-Tu.GTP.argW-tRNA + 110 EF-Tu.GTP.asn1-tRNA + 297 EF-Tu.GTP.asp1-tRNA + 66 EF-Tu.GTP.cysT-tRNA + 55 EF-Tu.GTP.gln1-tRNA + 33 EF-Tu.GTP.gln2-tRNA + 242 EF-Tu.GTP.glu1-tRNA + 209 EF-Tu.GTP.gly1-tRNA + 55 EF-Tu.GTP.glyT-tRNA + 77 EF-Tu.GTP.glyU-tRNA + 110 EF-Tu.GTP.hisR-tRNA + 176 EF-Tu.GTP.ile1-tRNA + 11 EF-Tu.GTP.ile2-tRNA + 319 EF-Tu.GTP.leu1-tRNA + 77 EF-Tu.GTP.leu2-tRNA + 77 EF-Tu.GTP.leuU-tRNA + 11 EF-Tu.GTP.leuW-tRNA + 66 EF-Tu.GTP.leuZ-tRNA + 220 EF-Tu.GTP.lys1-tRNA + 33 EF-Tu.GTP.met1-tRNA + 143 EF-Tu.GTP.phe1-tRNA + 88 EF-Tu.GTP.pro1-tRNA + 44 EF-Tu.GTP.pro2-tRNA + 44 EF-Tu.GTP.proL-tRNA + 33 EF-Tu.GTP.proM-tRNA + 33 EF-Tu.GTP.ser1-tRNA + 22 EF-Tu.GTP.ser2-tRNA + 33 EF-Tu.GTP.ser3-tRNA + 33 EF-Tu.GTP.serT-tRNA + 55 EF-Tu.GTP.serV-tRNA + 55 EF-Tu.GTP.thr1-tRNA + 55 EF-Tu.GTP.thr2-tRNA + 88 EF-Tu.GTP.thr3-tRNA + 11 EF-Tu.GTP.thrU-tRNA + 33 EF-Tu.GTP.trpT-tRNA + 99 EF-Tu.GTP.tyr1-tRNA + 165 EF-Tu.GTP.val1-tRNA + 99 EF-Tu.GTP.val2-tRNA + 88 EF-Tu.GTP.val3-tRNA + 20735 mg2 + rib_ini_b2320_11 -> rib_70_elo1_b2320_11_cplx

3031. tl_elo_b2320_11_rib2
   4136 H2O + rib_70_elo1_b2320_11_cplx -> 4136 EF-G.GDP + 4136 EF-Tu.GDP + 319 ala1_tRNA + 88 ala2_tRNA + 253 arg1_tRNA + 11 argW_tRNA + 110 asn1_tRNA + 297 asp1_tRNA + 66 cysT_tRNA + 11 fmet_tRNA + 55 gln1_tRNA + 33 gln2_tRNA + 242 glu1_tRNA + 209 gly1_tRNA + 55 glyT_tRNA + 77 glyU_tRNA + 8272 H+ + 110 hisR_tRNA + 176 ile1_tRNA + 11 ile2_tRNA + 319 leu1_tRNA + 77 leu2_tRNA + 77 leuU_tRNA + 11 leuW_tRNA + 66 leuZ_tRNA + 220 lys1_tRNA + 33 met1_tRNA + 20735 mg2 + 143 phe1_tRNA + 8272 Phosphate + 88 pro1_tRNA + 44 pro2_tRNA + 44 proL_tRNA + 33 proM_tRNA + rib_70_elo2_b2320_11_cplx + 33 ser1_tRNA + 22 ser2_tRNA + 33 ser3_tRNA + 33 serT_tRNA + 55 serV_tRNA + 55 thr1_tRNA + 55 thr2_tRNA + 88 thr3_tRNA + 11 thrU_tRNA + 33 trpT_tRNA + 99 tyr1_tRNA + 165 val1_tRNA + 99 val2_tRNA + 88 val3_tRNA

3032. tl_elo_b2320_1_rib1
   377 EF-G.GTP + 29 EF-Tu.GTP.ala1-tRNA + 8 EF-Tu.GTP.ala2-tRNA + 24 EF-Tu.GTP.arg1-tRNA + EF-Tu.GTP.argW-tRNA + 10 EF-Tu.GTP.asn1-tRNA + 27 EF-Tu.GTP.asp1-tRNA + 6 EF-Tu.GTP.cysT-tRNA + 5 EF-Tu.GTP.gln1-tRNA + 3 EF-Tu.GTP.gln2-tRNA + 22 EF-Tu.GTP.glu1-tRNA + 19 EF-Tu.GTP.gly1-tRNA + 5 EF-Tu.GTP.glyT-tRNA + 7 EF-Tu.GTP.glyU-tRNA + 10 EF-Tu.GTP.hisR-tRNA + 16 EF-Tu.GTP.ile1-tRNA + EF-Tu.GTP.ile2-tRNA + 29 EF-Tu.GTP.leu1-tRNA + 7 EF-Tu.GTP.leu2-tRNA + 7 EF-Tu.GTP.leuU-tRNA + EF-Tu.GTP.leuW-tRNA + 6 EF-Tu.GTP.leuZ-tRNA + 20 EF-Tu.GTP.lys1-tRNA + 3 EF-Tu.GTP.met1-tRNA + 13 EF-Tu.GTP.phe1-tRNA + 8 EF-Tu.GTP.pro1-tRNA + 4 EF-Tu.GTP.pro2-tRNA + 4 EF-Tu.GTP.proL-tRNA + 3 EF-Tu.GTP.proM-tRNA + 3 EF-Tu.GTP.ser1-tRNA + 2 EF-Tu.GTP.ser2-tRNA + 3 EF-Tu.GTP.ser3-tRNA + 3 EF-Tu.GTP.serT-tRNA + 5 EF-Tu.GTP.serV-tRNA + 5 EF-Tu.GTP.thr1-tRNA + 5 EF-Tu.GTP.thr2-tRNA + 8 EF-Tu.GTP.thr3-tRNA + EF-Tu.GTP.thrU-tRNA + 3 EF-Tu.GTP.trpT-tRNA + 9 EF-Tu.GTP.tyr1-tRNA + 15 EF-Tu.GTP.val1-tRNA + 9 EF-Tu.GTP.val2-tRNA + 8 EF-Tu.GTP.val3-tRNA + 1885 mg2 + rib_ini_b2320_1 -> rib_70_elo1_b2320_1_cplx

3033. tl_elo_b2320_1_rib2
   376 H2O + rib_70_elo1_b2320_1_cplx -> 376 EF-G.GDP + 376 EF-Tu.GDP + 29 ala1_tRNA + 8 ala2_tRNA + 23 arg1_tRNA + argW_tRNA + 10 asn1_tRNA + 27 asp1_tRNA + 6 cysT_tRNA + fmet_tRNA + 5 gln1_tRNA + 3 gln2_tRNA + 22 glu1_tRNA + 19 gly1_tRNA + 5 glyT_tRNA + 7 glyU_tRNA + 752 H+ + 10 hisR_tRNA + 16 ile1_tRNA + ile2_tRNA + 29 leu1_tRNA + 7 leu2_tRNA + 7 leuU_tRNA + leuW_tRNA + 6 leuZ_tRNA + 20 lys1_tRNA + 3 met1_tRNA + 1885 mg2 + 13 phe1_tRNA + 752 Phosphate + 8 pro1_tRNA + 4 pro2_tRNA + 4 proL_tRNA + 3 proM_tRNA + rib_70_elo2_b2320_1_cplx + 3 ser1_tRNA + 2 ser2_tRNA + 3 ser3_tRNA + 3 serT_tRNA + 5 serV_tRNA + 5 thr1_tRNA + 5 thr2_tRNA + 8 thr3_tRNA + thrU_tRNA + 3 trpT_tRNA + 9 tyr1_tRNA + 15 val1_tRNA + 9 val2_tRNA + 8 val3_tRNA

3034. tl_elo_b2320_22_rib1
   8294 EF-G.GTP + 638 EF-Tu.GTP.ala1-tRNA + 176 EF-Tu.GTP.ala2-tRNA + 528 EF-Tu.GTP.arg1-tRNA + 22 EF-Tu.GTP.argW-tRNA + 220 EF-Tu.GTP.asn1-tRNA + 594 EF-Tu.GTP.asp1-tRNA + 132 EF-Tu.GTP.cysT-tRNA + 110 EF-Tu.GTP.gln1-tRNA + 66 EF-Tu.GTP.gln2-tRNA + 484 EF-Tu.GTP.glu1-tRNA + 418 EF-Tu.GTP.gly1-tRNA + 110 EF-Tu.GTP.glyT-tRNA + 154 EF-Tu.GTP.glyU-tRNA + 220 EF-Tu.GTP.hisR-tRNA + 352 EF-Tu.GTP.ile1-tRNA + 22 EF-Tu.GTP.ile2-tRNA + 638 EF-Tu.GTP.leu1-tRNA + 154 EF-Tu.GTP.leu2-tRNA + 154 EF-Tu.GTP.leuU-tRNA + 22 EF-Tu.GTP.leuW-tRNA + 132 EF-Tu.GTP.leuZ-tRNA + 440 EF-Tu.GTP.lys1-tRNA + 66 EF-Tu.GTP.met1-tRNA + 286 EF-Tu.GTP.phe1-tRNA + 176 EF-Tu.GTP.pro1-tRNA + 88 EF-Tu.GTP.pro2-tRNA + 88 EF-Tu.GTP.proL-tRNA + 66 EF-Tu.GTP.proM-tRNA + 66 EF-Tu.GTP.ser1-tRNA + 44 EF-Tu.GTP.ser2-tRNA + 66 EF-Tu.GTP.ser3-tRNA + 66 EF-Tu.GTP.serT-tRNA + 110 EF-Tu.GTP.serV-tRNA + 110 EF-Tu.GTP.thr1-tRNA + 110 EF-Tu.GTP.thr2-tRNA + 176 EF-Tu.GTP.thr3-tRNA + 22 EF-Tu.GTP.thrU-tRNA + 66 EF-Tu.GTP.trpT-tRNA + 198 EF-Tu.GTP.tyr1-tRNA + 330 EF-Tu.GTP.val1-tRNA + 198 EF-Tu.GTP.val2-tRNA + 176 EF-Tu.GTP.val3-tRNA + 41470 mg2 + rib_ini_b2320_22 -> rib_70_elo1_b2320_22_cplx

3035. tl_elo_b2320_22_rib2
   8272 H2O + rib_70_elo1_b2320_22_cplx -> 8272 EF-G.GDP + 8272 EF-Tu.GDP + 638 ala1_tRNA + 176 ala2_tRNA + 506 arg1_tRNA + 22 argW_tRNA + 220 asn1_tRNA + 594 asp1_tRNA + 132 cysT_tRNA + 22 fmet_tRNA + 110 gln1_tRNA + 66 gln2_tRNA + 484 glu1_tRNA + 418 gly1_tRNA + 110 glyT_tRNA + 154 glyU_tRNA + 16544 H+ + 220 hisR_tRNA + 352 ile1_tRNA + 22 ile2_tRNA + 638 leu1_tRNA + 154 leu2_tRNA + 154 leuU_tRNA + 22 leuW_tRNA + 132 leuZ_tRNA + 440 lys1_tRNA + 66 met1_tRNA + 41470 mg2 + 286 phe1_tRNA + 16544 Phosphate + 176 pro1_tRNA + 88 pro2_tRNA + 88 proL_tRNA + 66 proM_tRNA + rib_70_elo2_b2320_22_cplx + 66 ser1_tRNA + 44 ser2_tRNA + 66 ser3_tRNA + 66 serT_tRNA + 110 serV_tRNA + 110 thr1_tRNA + 110 thr2_tRNA + 176 thr3_tRNA + 22 thrU_tRNA + 66 trpT_tRNA + 198 tyr1_tRNA + 330 val1_tRNA + 198 val2_tRNA + 176 val3_tRNA

3036. tl_elo_b2324_19_rib1
   12673 EF-G.GTP + 1083 EF-Tu.GTP.ala1-tRNA + 285 EF-Tu.GTP.ala2-tRNA + 513 EF-Tu.GTP.arg1-tRNA + 19 EF-Tu.GTP.argW-tRNA + 133 EF-Tu.GTP.argX-tRNA + 513 EF-Tu.GTP.asn1-tRNA + 741 EF-Tu.GTP.asp1-tRNA + 285 EF-Tu.GTP.cysT-tRNA + 513 EF-Tu.GTP.gln1-tRNA + 399 EF-Tu.GTP.gln2-tRNA + 684 EF-Tu.GTP.glu1-tRNA + 665 EF-Tu.GTP.gly1-tRNA + 76 EF-Tu.GTP.glyT-tRNA + 133 EF-Tu.GTP.glyU-tRNA + 342 EF-Tu.GTP.hisR-tRNA + 285 EF-Tu.GTP.ile1-tRNA + 19 EF-Tu.GTP.ile2-tRNA + 494 EF-Tu.GTP.leu1-tRNA + 304 EF-Tu.GTP.leu2-tRNA + 209 EF-Tu.GTP.leuU-tRNA + 76 EF-Tu.GTP.leuW-tRNA + 380 EF-Tu.GTP.leuZ-tRNA + 399 EF-Tu.GTP.lys1-tRNA + 228 EF-Tu.GTP.met1-tRNA + 646 EF-Tu.GTP.phe1-tRNA + 361 EF-Tu.GTP.pro1-tRNA + 76 EF-Tu.GTP.pro2-tRNA + 152 EF-Tu.GTP.proL-tRNA + 114 EF-Tu.GTP.proM-tRNA + 114 EF-Tu.GTP.ser1-tRNA + 76 EF-Tu.GTP.ser2-tRNA + 95 EF-Tu.GTP.ser3-tRNA + 19 EF-Tu.GTP.serT-tRNA + 380 EF-Tu.GTP.serV-tRNA + 95 EF-Tu.GTP.thr1-tRNA + 57 EF-Tu.GTP.thr2-tRNA + 304 EF-Tu.GTP.thr3-tRNA + 133 EF-Tu.GTP.thrU-tRNA + 285 EF-Tu.GTP.trpT-tRNA + 323 EF-Tu.GTP.tyr1-tRNA + 361 EF-Tu.GTP.val1-tRNA + 95 EF-Tu.GTP.val2-tRNA + 209 EF-Tu.GTP.val3-tRNA + 63365 mg2 + rib_ini_b2324_19 -> rib_70_elo1_b2324_19_cplx

3037. tl_elo_b2324_19_rib2
   12654 H2O + rib_70_elo1_b2324_19_cplx -> 12654 EF-G.GDP + 12654 EF-Tu.GDP + 1083 ala1_tRNA + 285 ala2_tRNA + 513 arg1_tRNA + 19 argW_tRNA + 133 argX_tRNA + 513 asn1_tRNA + 741 asp1_tRNA + 285 cysT_tRNA + 19 fmet_tRNA + 513 gln1_tRNA + 399 gln2_tRNA + 684 glu1_tRNA + 665 gly1_tRNA + 76 glyT_tRNA + 114 glyU_tRNA + 25308 H+ + 342 hisR_tRNA + 285 ile1_tRNA + 19 ile2_tRNA + 494 leu1_tRNA + 304 leu2_tRNA + 209 leuU_tRNA + 76 leuW_tRNA + 380 leuZ_tRNA + 399 lys1_tRNA + 228 met1_tRNA + 63365 mg2 + 646 phe1_tRNA + 25308 Phosphate + 361 pro1_tRNA + 76 pro2_tRNA + 152 proL_tRNA + 114 proM_tRNA + rib_70_elo2_b2324_19_cplx + 114 ser1_tRNA + 76 ser2_tRNA + 95 ser3_tRNA + 19 serT_tRNA + 380 serV_tRNA + 95 thr1_tRNA + 57 thr2_tRNA + 304 thr3_tRNA + 133 thrU_tRNA + 285 trpT_tRNA + 323 tyr1_tRNA + 361 val1_tRNA + 95 val2_tRNA + 209 val3_tRNA

3038. tl_elo_b2324_1_rib1
   667 EF-G.GTP + 57 EF-Tu.GTP.ala1-tRNA + 15 EF-Tu.GTP.ala2-tRNA + 27 EF-Tu.GTP.arg1-tRNA + EF-Tu.GTP.argW-tRNA + 7 EF-Tu.GTP.argX-tRNA + 27 EF-Tu.GTP.asn1-tRNA + 39 EF-Tu.GTP.asp1-tRNA + 15 EF-Tu.GTP.cysT-tRNA + 27 EF-Tu.GTP.gln1-tRNA + 21 EF-Tu.GTP.gln2-tRNA + 36 EF-Tu.GTP.glu1-tRNA + 35 EF-Tu.GTP.gly1-tRNA + 4 EF-Tu.GTP.glyT-tRNA + 7 EF-Tu.GTP.glyU-tRNA + 18 EF-Tu.GTP.hisR-tRNA + 15 EF-Tu.GTP.ile1-tRNA + EF-Tu.GTP.ile2-tRNA + 26 EF-Tu.GTP.leu1-tRNA + 16 EF-Tu.GTP.leu2-tRNA + 11 EF-Tu.GTP.leuU-tRNA + 4 EF-Tu.GTP.leuW-tRNA + 20 EF-Tu.GTP.leuZ-tRNA + 21 EF-Tu.GTP.lys1-tRNA + 12 EF-Tu.GTP.met1-tRNA + 34 EF-Tu.GTP.phe1-tRNA + 19 EF-Tu.GTP.pro1-tRNA + 4 EF-Tu.GTP.pro2-tRNA + 8 EF-Tu.GTP.proL-tRNA + 6 EF-Tu.GTP.proM-tRNA + 6 EF-Tu.GTP.ser1-tRNA + 4 EF-Tu.GTP.ser2-tRNA + 5 EF-Tu.GTP.ser3-tRNA + EF-Tu.GTP.serT-tRNA + 20 EF-Tu.GTP.serV-tRNA + 5 EF-Tu.GTP.thr1-tRNA + 3 EF-Tu.GTP.thr2-tRNA + 16 EF-Tu.GTP.thr3-tRNA + 7 EF-Tu.GTP.thrU-tRNA + 15 EF-Tu.GTP.trpT-tRNA + 17 EF-Tu.GTP.tyr1-tRNA + 19 EF-Tu.GTP.val1-tRNA + 5 EF-Tu.GTP.val2-tRNA + 11 EF-Tu.GTP.val3-tRNA + 3335 mg2 + rib_ini_b2324_1 -> rib_70_elo1_b2324_1_cplx

3039. tl_elo_b2324_1_rib2
   666 H2O + rib_70_elo1_b2324_1_cplx -> 666 EF-G.GDP + 666 EF-Tu.GDP + 57 ala1_tRNA + 15 ala2_tRNA + 27 arg1_tRNA + argW_tRNA + 7 argX_tRNA + 27 asn1_tRNA + 39 asp1_tRNA + 15 cysT_tRNA + fmet_tRNA + 27 gln1_tRNA + 21 gln2_tRNA + 36 glu1_tRNA + 35 gly1_tRNA + 4 glyT_tRNA + 6 glyU_tRNA + 1332 H+ + 18 hisR_tRNA + 15 ile1_tRNA + ile2_tRNA + 26 leu1_tRNA + 16 leu2_tRNA + 11 leuU_tRNA + 4 leuW_tRNA + 20 leuZ_tRNA + 21 lys1_tRNA + 12 met1_tRNA + 3335 mg2 + 34 phe1_tRNA + 1332 Phosphate + 19 pro1_tRNA + 4 pro2_tRNA + 8 proL_tRNA + 6 proM_tRNA + rib_70_elo2_b2324_1_cplx + 6 ser1_tRNA + 4 ser2_tRNA + 5 ser3_tRNA + serT_tRNA + 20 serV_tRNA + 5 thr1_tRNA + 3 thr2_tRNA + 16 thr3_tRNA + 7 thrU_tRNA + 15 trpT_tRNA + 17 tyr1_tRNA + 19 val1_tRNA + 5 val2_tRNA + 11 val3_tRNA

3040. tl_elo_b2324_39_rib1
   26013 EF-G.GTP + 2223 EF-Tu.GTP.ala1-tRNA + 585 EF-Tu.GTP.ala2-tRNA + 1053 EF-Tu.GTP.arg1-tRNA + 39 EF-Tu.GTP.argW-tRNA + 273 EF-Tu.GTP.argX-tRNA + 1053 EF-Tu.GTP.asn1-tRNA + 1521 EF-Tu.GTP.asp1-tRNA + 585 EF-Tu.GTP.cysT-tRNA + 1053 EF-Tu.GTP.gln1-tRNA + 819 EF-Tu.GTP.gln2-tRNA + 1404 EF-Tu.GTP.glu1-tRNA + 1365 EF-Tu.GTP.gly1-tRNA + 156 EF-Tu.GTP.glyT-tRNA + 273 EF-Tu.GTP.glyU-tRNA + 702 EF-Tu.GTP.hisR-tRNA + 585 EF-Tu.GTP.ile1-tRNA + 39 EF-Tu.GTP.ile2-tRNA + 1014 EF-Tu.GTP.leu1-tRNA + 624 EF-Tu.GTP.leu2-tRNA + 429 EF-Tu.GTP.leuU-tRNA + 156 EF-Tu.GTP.leuW-tRNA + 780 EF-Tu.GTP.leuZ-tRNA + 819 EF-Tu.GTP.lys1-tRNA + 468 EF-Tu.GTP.met1-tRNA + 1326 EF-Tu.GTP.phe1-tRNA + 741 EF-Tu.GTP.pro1-tRNA + 156 EF-Tu.GTP.pro2-tRNA + 312 EF-Tu.GTP.proL-tRNA + 234 EF-Tu.GTP.proM-tRNA + 234 EF-Tu.GTP.ser1-tRNA + 156 EF-Tu.GTP.ser2-tRNA + 195 EF-Tu.GTP.ser3-tRNA + 39 EF-Tu.GTP.serT-tRNA + 780 EF-Tu.GTP.serV-tRNA + 195 EF-Tu.GTP.thr1-tRNA + 117 EF-Tu.GTP.thr2-tRNA + 624 EF-Tu.GTP.thr3-tRNA + 273 EF-Tu.GTP.thrU-tRNA + 585 EF-Tu.GTP.trpT-tRNA + 663 EF-Tu.GTP.tyr1-tRNA + 741 EF-Tu.GTP.val1-tRNA + 195 EF-Tu.GTP.val2-tRNA + 429 EF-Tu.GTP.val3-tRNA + 130065 mg2 + rib_ini_b2324_39 -> rib_70_elo1_b2324_39_cplx

3041. tl_elo_b2324_39_rib2
   25974 H2O + rib_70_elo1_b2324_39_cplx -> 25974 EF-G.GDP + 25974 EF-Tu.GDP + 2223 ala1_tRNA + 585 ala2_tRNA + 1053 arg1_tRNA + 39 argW_tRNA + 273 argX_tRNA + 1053 asn1_tRNA + 1521 asp1_tRNA + 585 cysT_tRNA + 39 fmet_tRNA + 1053 gln1_tRNA + 819 gln2_tRNA + 1404 glu1_tRNA + 1365 gly1_tRNA + 156 glyT_tRNA + 234 glyU_tRNA + 51948 H+ + 702 hisR_tRNA + 585 ile1_tRNA + 39 ile2_tRNA + 1014 leu1_tRNA + 624 leu2_tRNA + 429 leuU_tRNA + 156 leuW_tRNA + 780 leuZ_tRNA + 819 lys1_tRNA + 468 met1_tRNA + 130065 mg2 + 1326 phe1_tRNA + 51948 Phosphate + 741 pro1_tRNA + 156 pro2_tRNA + 312 proL_tRNA + 234 proM_tRNA + rib_70_elo2_b2324_39_cplx + 234 ser1_tRNA + 156 ser2_tRNA + 195 ser3_tRNA + 39 serT_tRNA + 780 serV_tRNA + 195 thr1_tRNA + 117 thr2_tRNA + 624 thr3_tRNA + 273 thrU_tRNA + 585 trpT_tRNA + 663 tyr1_tRNA + 741 val1_tRNA + 195 val2_tRNA + 429 val3_tRNA

3042. tl_elo_b2325_1_rib1
   91 EF-G.GTP + 8 EF-Tu.GTP.ala1-tRNA + 4 EF-Tu.GTP.ala2-tRNA + 3 EF-Tu.GTP.arg1-tRNA + EF-Tu.GTP.asn1-tRNA + 8 EF-Tu.GTP.asp1-tRNA + 7 EF-Tu.GTP.gln1-tRNA + 8 EF-Tu.GTP.glu1-tRNA + 5 EF-Tu.GTP.gly1-tRNA + EF-Tu.GTP.glyU-tRNA + 4 EF-Tu.GTP.hisR-tRNA + 5 EF-Tu.GTP.ile1-tRNA + 6 EF-Tu.GTP.leu1-tRNA + 3 EF-Tu.GTP.leu2-tRNA + 2 EF-Tu.GTP.leuZ-tRNA + EF-Tu.GTP.lys1-tRNA + 2 EF-Tu.GTP.met1-tRNA + 3 EF-Tu.GTP.phe1-tRNA + EF-Tu.GTP.pro1-tRNA + EF-Tu.GTP.ser1-tRNA + EF-Tu.GTP.ser3-tRNA + 2 EF-Tu.GTP.serT-tRNA + 5 EF-Tu.GTP.serV-tRNA + 2 EF-Tu.GTP.thr1-tRNA + EF-Tu.GTP.thr3-tRNA + EF-Tu.GTP.thrU-tRNA + EF-Tu.GTP.trpT-tRNA + EF-Tu.GTP.tyr1-tRNA + 2 EF-Tu.GTP.val1-tRNA + 2 EF-Tu.GTP.val3-tRNA + 455 mg2 + rib_ini_b2325_1 -> rib_70_elo1_b2325_1_cplx

3043. tl_elo_b2325_1_rib2
   90 H2O + rib_70_elo1_b2325_1_cplx -> 90 EF-G.GDP + 90 EF-Tu.GDP + 8 ala1_tRNA + 4 ala2_tRNA + 3 arg1_tRNA + asn1_tRNA + 8 asp1_tRNA + fmet_tRNA + 6 gln1_tRNA + 8 glu1_tRNA + 5 gly1_tRNA + glyU_tRNA + 180 H+ + 4 hisR_tRNA + 5 ile1_tRNA + 6 leu1_tRNA + 3 leu2_tRNA + 2 leuZ_tRNA + lys1_tRNA + 2 met1_tRNA + 455 mg2 + 3 phe1_tRNA + 180 Phosphate + pro1_tRNA + rib_70_elo2_b2325_1_cplx + ser1_tRNA + ser3_tRNA + 2 serT_tRNA + 5 serV_tRNA + 2 thr1_tRNA + thr3_tRNA + thrU_tRNA + trpT_tRNA + tyr1_tRNA + 2 val1_tRNA + 2 val3_tRNA

3044. tl_elo_b2325_2_rib1
   182 EF-G.GTP + 16 EF-Tu.GTP.ala1-tRNA + 8 EF-Tu.GTP.ala2-tRNA + 6 EF-Tu.GTP.arg1-tRNA + 2 EF-Tu.GTP.asn1-tRNA + 16 EF-Tu.GTP.asp1-tRNA + 14 EF-Tu.GTP.gln1-tRNA + 16 EF-Tu.GTP.glu1-tRNA + 10 EF-Tu.GTP.gly1-tRNA + 2 EF-Tu.GTP.glyU-tRNA + 8 EF-Tu.GTP.hisR-tRNA + 10 EF-Tu.GTP.ile1-tRNA + 12 EF-Tu.GTP.leu1-tRNA + 6 EF-Tu.GTP.leu2-tRNA + 4 EF-Tu.GTP.leuZ-tRNA + 2 EF-Tu.GTP.lys1-tRNA + 4 EF-Tu.GTP.met1-tRNA + 6 EF-Tu.GTP.phe1-tRNA + 2 EF-Tu.GTP.pro1-tRNA + 2 EF-Tu.GTP.ser1-tRNA + 2 EF-Tu.GTP.ser3-tRNA + 4 EF-Tu.GTP.serT-tRNA + 10 EF-Tu.GTP.serV-tRNA + 4 EF-Tu.GTP.thr1-tRNA + 2 EF-Tu.GTP.thr3-tRNA + 2 EF-Tu.GTP.thrU-tRNA + 2 EF-Tu.GTP.trpT-tRNA + 2 EF-Tu.GTP.tyr1-tRNA + 4 EF-Tu.GTP.val1-tRNA + 4 EF-Tu.GTP.val3-tRNA + 910 mg2 + rib_ini_b2325_2 -> rib_70_elo1_b2325_2_cplx

3045. tl_elo_b2325_2_rib2
   180 H2O + rib_70_elo1_b2325_2_cplx -> 180 EF-G.GDP + 180 EF-Tu.GDP + 16 ala1_tRNA + 8 ala2_tRNA + 6 arg1_tRNA + 2 asn1_tRNA + 16 asp1_tRNA + 2 fmet_tRNA + 12 gln1_tRNA + 16 glu1_tRNA + 10 gly1_tRNA + 2 glyU_tRNA + 360 H+ + 8 hisR_tRNA + 10 ile1_tRNA + 12 leu1_tRNA + 6 leu2_tRNA + 4 leuZ_tRNA + 2 lys1_tRNA + 4 met1_tRNA + 910 mg2 + 6 phe1_tRNA + 360 Phosphate + 2 pro1_tRNA + rib_70_elo2_b2325_2_cplx + 2 ser1_tRNA + 2 ser3_tRNA + 4 serT_tRNA + 10 serV_tRNA + 4 thr1_tRNA + 2 thr3_tRNA + 2 thrU_tRNA + 2 trpT_tRNA + 2 tyr1_tRNA + 4 val1_tRNA + 4 val3_tRNA

3046. tl_elo_b2325_5_rib1
   455 EF-G.GTP + 40 EF-Tu.GTP.ala1-tRNA + 20 EF-Tu.GTP.ala2-tRNA + 15 EF-Tu.GTP.arg1-tRNA + 5 EF-Tu.GTP.asn1-tRNA + 40 EF-Tu.GTP.asp1-tRNA + 35 EF-Tu.GTP.gln1-tRNA + 40 EF-Tu.GTP.glu1-tRNA + 25 EF-Tu.GTP.gly1-tRNA + 5 EF-Tu.GTP.glyU-tRNA + 20 EF-Tu.GTP.hisR-tRNA + 25 EF-Tu.GTP.ile1-tRNA + 30 EF-Tu.GTP.leu1-tRNA + 15 EF-Tu.GTP.leu2-tRNA + 10 EF-Tu.GTP.leuZ-tRNA + 5 EF-Tu.GTP.lys1-tRNA + 10 EF-Tu.GTP.met1-tRNA + 15 EF-Tu.GTP.phe1-tRNA + 5 EF-Tu.GTP.pro1-tRNA + 5 EF-Tu.GTP.ser1-tRNA + 5 EF-Tu.GTP.ser3-tRNA + 10 EF-Tu.GTP.serT-tRNA + 25 EF-Tu.GTP.serV-tRNA + 10 EF-Tu.GTP.thr1-tRNA + 5 EF-Tu.GTP.thr3-tRNA + 5 EF-Tu.GTP.thrU-tRNA + 5 EF-Tu.GTP.trpT-tRNA + 5 EF-Tu.GTP.tyr1-tRNA + 10 EF-Tu.GTP.val1-tRNA + 10 EF-Tu.GTP.val3-tRNA + 2275 mg2 + rib_ini_b2325_5 -> rib_70_elo1_b2325_5_cplx

3047. tl_elo_b2325_5_rib2
   450 H2O + rib_70_elo1_b2325_5_cplx -> 450 EF-G.GDP + 450 EF-Tu.GDP + 40 ala1_tRNA + 20 ala2_tRNA + 15 arg1_tRNA + 5 asn1_tRNA + 40 asp1_tRNA + 5 fmet_tRNA + 30 gln1_tRNA + 40 glu1_tRNA + 25 gly1_tRNA + 5 glyU_tRNA + 900 H+ + 20 hisR_tRNA + 25 ile1_tRNA + 30 leu1_tRNA + 15 leu2_tRNA + 10 leuZ_tRNA + 5 lys1_tRNA + 10 met1_tRNA + 2275 mg2 + 15 phe1_tRNA + 900 Phosphate + 5 pro1_tRNA + rib_70_elo2_b2325_5_cplx + 5 ser1_tRNA + 5 ser3_tRNA + 10 serT_tRNA + 25 serV_tRNA + 10 thr1_tRNA + 5 thr3_tRNA + 5 thrU_tRNA + 5 trpT_tRNA + 5 tyr1_tRNA + 10 val1_tRNA + 10 val3_tRNA

3048. tl_elo_b2326_10_rib1
   1810 EF-G.GTP + 130 EF-Tu.GTP.ala1-tRNA + 40 EF-Tu.GTP.ala2-tRNA + 90 EF-Tu.GTP.arg1-tRNA + 10 EF-Tu.GTP.argX-tRNA + 90 EF-Tu.GTP.asn1-tRNA + 140 EF-Tu.GTP.asp1-tRNA + 50 EF-Tu.GTP.cysT-tRNA + 50 EF-Tu.GTP.gln1-tRNA + 40 EF-Tu.GTP.gln2-tRNA + 140 EF-Tu.GTP.glu1-tRNA + 40 EF-Tu.GTP.gly1-tRNA + 20 EF-Tu.GTP.glyT-tRNA + 20 EF-Tu.GTP.glyU-tRNA + 70 EF-Tu.GTP.hisR-tRNA + 100 EF-Tu.GTP.ile1-tRNA + 40 EF-Tu.GTP.leu1-tRNA + 20 EF-Tu.GTP.leu2-tRNA + 40 EF-Tu.GTP.leuU-tRNA + 10 EF-Tu.GTP.leuW-tRNA + 40 EF-Tu.GTP.lys1-tRNA + 10 EF-Tu.GTP.met1-tRNA + 130 EF-Tu.GTP.phe1-tRNA + 110 EF-Tu.GTP.pro1-tRNA + 10 EF-Tu.GTP.pro2-tRNA + 10 EF-Tu.GTP.ser3-tRNA + 50 EF-Tu.GTP.serV-tRNA + 10 EF-Tu.GTP.thr1-tRNA + 30 EF-Tu.GTP.thr3-tRNA + 20 EF-Tu.GTP.thrU-tRNA + 40 EF-Tu.GTP.trpT-tRNA + 100 EF-Tu.GTP.tyr1-tRNA + 70 EF-Tu.GTP.val1-tRNA + 20 EF-Tu.GTP.val2-tRNA + 20 EF-Tu.GTP.val3-tRNA + 9050 mg2 + rib_ini_b2326_10 -> rib_70_elo1_b2326_10_cplx

3049. tl_elo_b2326_10_rib2
   1800 H2O + rib_70_elo1_b2326_10_cplx -> 1800 EF-G.GDP + 1800 EF-Tu.GDP + 130 ala1_tRNA + 40 ala2_tRNA + 90 arg1_tRNA + 10 argX_tRNA + 80 asn1_tRNA + 140 asp1_tRNA + 50 cysT_tRNA + 10 fmet_tRNA + 50 gln1_tRNA + 40 gln2_tRNA + 140 glu1_tRNA + 40 gly1_tRNA + 20 glyT_tRNA + 20 glyU_tRNA + 3600 H+ + 70 hisR_tRNA + 100 ile1_tRNA + 40 leu1_tRNA + 20 leu2_tRNA + 40 leuU_tRNA + 10 leuW_tRNA + 40 lys1_tRNA + 10 met1_tRNA + 9050 mg2 + 130 phe1_tRNA + 3600 Phosphate + 110 pro1_tRNA + 10 pro2_tRNA + rib_70_elo2_b2326_10_cplx + 10 ser3_tRNA + 50 serV_tRNA + 10 thr1_tRNA + 30 thr3_tRNA + 20 thrU_tRNA + 40 trpT_tRNA + 100 tyr1_tRNA + 70 val1_tRNA + 20 val2_tRNA + 20 val3_tRNA

3050. tl_elo_b2326_1_rib1
   181 EF-G.GTP + 13 EF-Tu.GTP.ala1-tRNA + 4 EF-Tu.GTP.ala2-tRNA + 9 EF-Tu.GTP.arg1-tRNA + EF-Tu.GTP.argX-tRNA + 9 EF-Tu.GTP.asn1-tRNA + 14 EF-Tu.GTP.asp1-tRNA + 5 EF-Tu.GTP.cysT-tRNA + 5 EF-Tu.GTP.gln1-tRNA + 4 EF-Tu.GTP.gln2-tRNA + 14 EF-Tu.GTP.glu1-tRNA + 4 EF-Tu.GTP.gly1-tRNA + 2 EF-Tu.GTP.glyT-tRNA + 2 EF-Tu.GTP.glyU-tRNA + 7 EF-Tu.GTP.hisR-tRNA + 10 EF-Tu.GTP.ile1-tRNA + 4 EF-Tu.GTP.leu1-tRNA + 2 EF-Tu.GTP.leu2-tRNA + 4 EF-Tu.GTP.leuU-tRNA + EF-Tu.GTP.leuW-tRNA + 4 EF-Tu.GTP.lys1-tRNA + EF-Tu.GTP.met1-tRNA + 13 EF-Tu.GTP.phe1-tRNA + 11 EF-Tu.GTP.pro1-tRNA + EF-Tu.GTP.pro2-tRNA + EF-Tu.GTP.ser3-tRNA + 5 EF-Tu.GTP.serV-tRNA + EF-Tu.GTP.thr1-tRNA + 3 EF-Tu.GTP.thr3-tRNA + 2 EF-Tu.GTP.thrU-tRNA + 4 EF-Tu.GTP.trpT-tRNA + 10 EF-Tu.GTP.tyr1-tRNA + 7 EF-Tu.GTP.val1-tRNA + 2 EF-Tu.GTP.val2-tRNA + 2 EF-Tu.GTP.val3-tRNA + 905 mg2 + rib_ini_b2326_1 -> rib_70_elo1_b2326_1_cplx

3051. tl_elo_b2326_1_rib2
   180 H2O + rib_70_elo1_b2326_1_cplx -> 180 EF-G.GDP + 180 EF-Tu.GDP + 13 ala1_tRNA + 4 ala2_tRNA + 9 arg1_tRNA + argX_tRNA + 8 asn1_tRNA + 14 asp1_tRNA + 5 cysT_tRNA + fmet_tRNA + 5 gln1_tRNA + 4 gln2_tRNA + 14 glu1_tRNA + 4 gly1_tRNA + 2 glyT_tRNA + 2 glyU_tRNA + 360 H+ + 7 hisR_tRNA + 10 ile1_tRNA + 4 leu1_tRNA + 2 leu2_tRNA + 4 leuU_tRNA + leuW_tRNA + 4 lys1_tRNA + met1_tRNA + 905 mg2 + 13 phe1_tRNA + 360 Phosphate + 11 pro1_tRNA + pro2_tRNA + rib_70_elo2_b2326_1_cplx + ser3_tRNA + 5 serV_tRNA + thr1_tRNA + 3 thr3_tRNA + 2 thrU_tRNA + 4 trpT_tRNA + 10 tyr1_tRNA + 7 val1_tRNA + 2 val2_tRNA + 2 val3_tRNA

3052. tl_elo_b2326_5_rib1
   905 EF-G.GTP + 65 EF-Tu.GTP.ala1-tRNA + 20 EF-Tu.GTP.ala2-tRNA + 45 EF-Tu.GTP.arg1-tRNA + 5 EF-Tu.GTP.argX-tRNA + 45 EF-Tu.GTP.asn1-tRNA + 70 EF-Tu.GTP.asp1-tRNA + 25 EF-Tu.GTP.cysT-tRNA + 25 EF-Tu.GTP.gln1-tRNA + 20 EF-Tu.GTP.gln2-tRNA + 70 EF-Tu.GTP.glu1-tRNA + 20 EF-Tu.GTP.gly1-tRNA + 10 EF-Tu.GTP.glyT-tRNA + 10 EF-Tu.GTP.glyU-tRNA + 35 EF-Tu.GTP.hisR-tRNA + 50 EF-Tu.GTP.ile1-tRNA + 20 EF-Tu.GTP.leu1-tRNA + 10 EF-Tu.GTP.leu2-tRNA + 20 EF-Tu.GTP.leuU-tRNA + 5 EF-Tu.GTP.leuW-tRNA + 20 EF-Tu.GTP.lys1-tRNA + 5 EF-Tu.GTP.met1-tRNA + 65 EF-Tu.GTP.phe1-tRNA + 55 EF-Tu.GTP.pro1-tRNA + 5 EF-Tu.GTP.pro2-tRNA + 5 EF-Tu.GTP.ser3-tRNA + 25 EF-Tu.GTP.serV-tRNA + 5 EF-Tu.GTP.thr1-tRNA + 15 EF-Tu.GTP.thr3-tRNA + 10 EF-Tu.GTP.thrU-tRNA + 20 EF-Tu.GTP.trpT-tRNA + 50 EF-Tu.GTP.tyr1-tRNA + 35 EF-Tu.GTP.val1-tRNA + 10 EF-Tu.GTP.val2-tRNA + 10 EF-Tu.GTP.val3-tRNA + 4525 mg2 + rib_ini_b2326_5 -> rib_70_elo1_b2326_5_cplx

3053. tl_elo_b2326_5_rib2
   900 H2O + rib_70_elo1_b2326_5_cplx -> 900 EF-G.GDP + 900 EF-Tu.GDP + 65 ala1_tRNA + 20 ala2_tRNA + 45 arg1_tRNA + 5 argX_tRNA + 40 asn1_tRNA + 70 asp1_tRNA + 25 cysT_tRNA + 5 fmet_tRNA + 25 gln1_tRNA + 20 gln2_tRNA + 70 glu1_tRNA + 20 gly1_tRNA + 10 glyT_tRNA + 10 glyU_tRNA + 1800 H+ + 35 hisR_tRNA + 50 ile1_tRNA + 20 leu1_tRNA + 10 leu2_tRNA + 20 leuU_tRNA + 5 leuW_tRNA + 20 lys1_tRNA + 5 met1_tRNA + 4525 mg2 + 65 phe1_tRNA + 1800 Phosphate + 55 pro1_tRNA + 5 pro2_tRNA + rib_70_elo2_b2326_5_cplx + 5 ser3_tRNA + 25 serV_tRNA + 5 thr1_tRNA + 15 thr3_tRNA + 10 thrU_tRNA + 20 trpT_tRNA + 50 tyr1_tRNA + 35 val1_tRNA + 10 val2_tRNA + 10 val3_tRNA

3054. tl_elo_b2327_15_rib1
   4020 EF-G.GTP + 270 EF-Tu.GTP.ala1-tRNA + 165 EF-Tu.GTP.ala2-tRNA + 105 EF-Tu.GTP.arg1-tRNA + 30 EF-Tu.GTP.argX-tRNA + 120 EF-Tu.GTP.asn1-tRNA + 90 EF-Tu.GTP.asp1-tRNA + 60 EF-Tu.GTP.cysT-tRNA + 90 EF-Tu.GTP.gln1-tRNA + 45 EF-Tu.GTP.gln2-tRNA + 60 EF-Tu.GTP.glu1-tRNA + 315 EF-Tu.GTP.gly1-tRNA + 90 EF-Tu.GTP.glyT-tRNA + 75 EF-Tu.GTP.glyU-tRNA + 45 EF-Tu.GTP.hisR-tRNA + 270 EF-Tu.GTP.ile1-tRNA + 15 EF-Tu.GTP.ile2-tRNA + 255 EF-Tu.GTP.leu1-tRNA + 90 EF-Tu.GTP.leu2-tRNA + 150 EF-Tu.GTP.leuU-tRNA + 15 EF-Tu.GTP.leuW-tRNA + 120 EF-Tu.GTP.leuZ-tRNA + 150 EF-Tu.GTP.lys1-tRNA + 195 EF-Tu.GTP.met1-tRNA + 270 EF-Tu.GTP.phe1-tRNA + 60 EF-Tu.GTP.pro1-tRNA + 45 EF-Tu.GTP.proL-tRNA + 15 EF-Tu.GTP.proM-tRNA + 30 EF-Tu.GTP.ser1-tRNA + 30 EF-Tu.GTP.ser2-tRNA + 45 EF-Tu.GTP.ser3-tRNA + 45 EF-Tu.GTP.serT-tRNA + 105 EF-Tu.GTP.serV-tRNA + 45 EF-Tu.GTP.thr1-tRNA + 15 EF-Tu.GTP.thr2-tRNA + 75 EF-Tu.GTP.thr3-tRNA + 30 EF-Tu.GTP.trpT-tRNA + 105 EF-Tu.GTP.tyr1-tRNA + 105 EF-Tu.GTP.val1-tRNA + 90 EF-Tu.GTP.val2-tRNA + 90 EF-Tu.GTP.val3-tRNA + 20100 mg2 + rib_ini_b2327_15 -> rib_70_elo1_b2327_15_cplx